One subsystem of iNF517_standlized (Lactobacillus_reuteri_MM41A_GEM), a genome-scale metabolic model of Lactococcus cremoris subsp. cremoris MG1363: 3 reactions and 4 genes.
The model file names no subsystems; reactions are grouped by the subsystem or pathway that their identifiers have in BiGG, VMH, KEGG or MetaCyc, so a group may be only a fragment of its pathway.

- AMP + Inorganic triphosphate <-> ADP + Diphosphate in the cytosol. Adenylate kinase (Inorganic triphosphate) (EC 2.7.4.3), encoded by LLMG_RS11835. MetaNetX MNXR95451.
- ATP + Ammonium + UTP -> ADP + CTP + 2 H+ + Phosphate in the cytosol. CTP synthase  NH3 (EC 6.3.4.2), encoded by LLMG_RS02375. Rhea 16597, 16598; KEGG R00571; MetaNetX MNXR96944.
- (S)-Dihydroorotate + Nicotinamide adenine dinucleotide -> H+ + Nicotinamide adenine dinucleotide - reduced + Orotate in the cytosol. Dihydoorotic acid dehydrogenase NAD, encoded by LLMG_RS05610 and LLMG_RS05615. Closed in the default model.

Subsystem: Nucleotide Metabolism